Cardiolipin Biosynthesis CL(16:1(9Z)/18:1(9Z)/20:4(5Z,8Z,11Z,14Z)/20:3(11Z,14Z,17Z)) (SMP0210133)

Organism: Homo sapiens
Category: Metabolite Pathway / Metabolic

Summary
Cardiolipin (CL) is an important component of the inner mitochondrial membrane where it constitutes about 20% of the total lipid composition. It is essential for the optimal function of numerous enzymes that are involved in mitochondrial energy metabolism (Wikipedia). Cardiolipin biosynthesis occurs mainly in the mitochondria, but there also exists an alternative synthesis route for CDP-diacylglycerol that takes place in the endoplasmic reticulum. This second route may supplement this pathway. All membrane-localized enzymes are coloured dark green in the image. First, dihydroxyacetone phosphate (or glycerone phosphate) from glycolysis is used by the cytosolic enzyme glycerol-3-phosphate dehydrogenase [NAD(+)] to synthesize sn-glycerol 3-phosphate. Second, the mitochondrial outer membrane enzyme glycerol-3-phosphate acyltransferase esterifies an acyl-group to the sn-1 position of sn-glycerol 3-phosphate to form 1-acyl-sn-glycerol 3-phosphate (lysophosphatidic acid or LPA). Third, the enzyme 1-acyl-sn-glycerol-3-phosphate acyltransferase converts LPA into phosphatidic acid (PA or 1,2-diacyl-sn-glycerol 3-phosphate) by esterifying an acyl-group to the sn-2 position of the glycerol backbone. PA is then transferred to the inner mitochondrial membrane to continue cardiolipin synthesis. Fourth, magnesium-dependent phosphatidate cytidylyltransferase catalyzes the conversion of PA into CDP-diacylglycerol. Fifth, CDP-diacylglycerol--glycerol-3-phosphate 3-phosphatidyltransferase synthesizes phosphatidylglycerophosphate (PGP). Sixth, phosphatidylglycerophosphatase and protein-tyrosine phosphatase dephosphorylates PGP to form phosphatidylglycerol (PG). Last, cardiolipin synthase catalyzes the synthesis of cardiolipin by transferring a phosphatidyl group from a second CDP-diacylglycerol to PG. It requires a divalent metal cation cofactor.

Proteins
Glycerol-3-phosphate dehydrogenase [NAD(+)], cytoplasmic (GPD1, P21695); 1-Acyl-sn-glycerol-3-phosphate acyltransferase epsilon (AGPAT5, Q9NUQ2); Phosphatidate cytidylyltransferase 2 (CDS2, O95674); CDP-diacylglycerol--glycerol-3-phosphate 3-phosphatidyltransferase, mitochondrial (PGS1, Q32NB8); Phosphatidylglycerophosphatase and protein-tyrosine phosphatase 1 (PTPMT1, Q8WUK0); Cardiolipin synthase (CRLS1, Q9UJA2)

Metabolites
CDP-DG(16:1(9Z)/18:1(9Z)); Cytidine monophosphate; Cytidine triphosphate; Dihydroxyacetone phosphate; Glycerol 3-phosphate; LysoPA(16:1(9Z)/0:0); NAD; NADH; Oleoyl-CoA; PA(16:1(9Z)/18:1(9Z)); PG(16:0/16:0); PGP(16:1(9Z)/18:1(9Z))

Reactions among these elements
1. Dihydroxyacetone phosphate + NADH => Glycerol 3-phosphate + NAD; catalyst: Glycerol-3-phosphate dehydrogenase [NAD(+)], cytoplasmic (GPD1)
2. LysoPA(16:1(9Z)/0:0) + Oleoyl-CoA => PA(16:1(9Z)/18:1(9Z)) + Coenzyme A; catalyst: 1-Acyl-sn-glycerol-3-phosphate acyltransferase epsilon (AGPAT5)
3. Cytidine triphosphate + PA(16:1(9Z)/18:1(9Z)) => Pyrophosphate + CDP-DG(16:1(9Z)/18:1(9Z)); catalyst: Phosphatidate cytidylyltransferase 2 (CDS2)
4. CDP-DG(16:1(9Z)/18:1(9Z)) + Glycerol 3-phosphate => PGP(16:1(9Z)/18:1(9Z)) + Cytidine monophosphate; catalyst: CDP-diacylglycerol--glycerol-3-phosphate 3-phosphatidyltransferase, mitochondrial (PGS1)

References
PMID 16678169, PMID 21173190, PMID 22409430, PMID 16460752, PMID 24549054, PMID 7772607, PMID 14702039, PMID 17974005